KBase model GCF_001698145.1: Lysine biosynthesis
Organism: Leuconostoc lactis
7 reactions and 3 genes.
The model file names no subsystems; reactions are grouped by the subsystem or pathway that their identifiers have in BiGG, VMH, KEGG or MetaCyc, so a group may be only a fragment of its pathway.

1. N6-Acetyl-LL-2,6-diaminoheptanedioate amidohydrolase, EC 3.5.1.47
   H2O + N-acetyl-LL-2,6-diaminopimelate <-> Acetate + LL-2,6-Diaminopimelate  (cytosol)
   Genes: BCR17_RS06810
   KEGG R02733

2. rxn03012, EC 3.5.99.-
   L-2-Amino-6-oxopimelate -> H2O + H+ + tetrahydrodipicolinate  (cytosol)
   KEGG R04336

3. Acetyl-CoA:L-2,3,4,5-tetrahydrodipicolinate N2-acetyltransferase, EC 2.3.1.89
   H2O + Acetyl-CoA + tetrahydrodipicolinate <-> CoA + L-2-Acetamido-6-oxopimelate  (cytosol)
   Genes: BCR17_RS06805
   KEGG R04364

4. meso-2,6-diaminoheptanedioate carboxy-lyase (L-lysine-forming), EC 4.1.1.20
   H+ + meso-2,6-Diaminopimelate -> CO2 + L-Lysine  (cytosol)
   Genes: BCR17_RS06800
   KEGG R00451

5. 2,3,4,5-Tetrahydrodipicolinate:NADP+ oxidoreductase, EC 1.3.1.26
   NADPH + H+ + Dihydrodipicolinate -> NADP + tetrahydrodipicolinate  (cytosol)
   KEGG R04199

6. UDP-N-acetylmuramoyl-L-alanyl-D-glutamate:(L)-meso-2,6-diaminoheptanedioate gamma-ligase (ADP-forming), EC 6.3.2.13
   ATP + meso-2,6-Diaminopimelate + UDP-N-acetylmuramoyl-L-alanyl-D-glutamate -> ADP + Phosphate + H+ + UDP-N-acetylmuramoyl-L-alanyl-D-gamma-glutamyl-meso-2-6-diaminopimelate  (cytosol)
   KEGG R02788

7. UDP-N-acetylmuramoyl-L-alanyl-D-glutamyl-meso-2,6-diaminoheptanedioate:D-alanyl-D-alanine ligase(ADP-forming), EC 6.3.2.10, 6.3.2.15
   ATP + Ala-Ala + UDP-N-acetylmuramoyl-L-alanyl-D-gamma-glutamyl-meso-2-6-diaminopimelate -> ADP + Phosphate + H+ + UDP-N-acetylmuramoyl-L-alanyl-D-glutamyl-6-carboxy-L-lysyl-D-alanyl- D-alanine  (cytosol)
   KEGG R04617